Reactions with no subsystem in Prevotella pallens ATCC 700821
Subsystem of Prevotella_pallens_ATCC_700821 (opencobra/cobratoolbox), a genome-scale metabolic model of Prevotella pallens ATCC 700821. It holds 7 reactions and 22 genes.

reaction | equation | compartment | EC | gene rule | PMID
ATP synthase (four protons for one ATP) | ADP [cytosol] + 4 H+ [extracellular space] + phosphate [cytosol] => ATP [cytosol] + H2O [cytosol] + 3 H+ [cytosol] | several | - | 997353.4.peg.980 and 997353.4.peg.981 and 997353.4.peg.983 and 997353.4.peg.984 and 997353.4.peg.985 and 997353.4.peg.986 and 997353.4.peg.987 and 997353.4.peg.988 | -
cytochrome oxidase bd (ubiquinol-8: 2 protons) | 2 H+ [cytosol] + 0.5 O2 [cytosol] + Ubiquinol-8 [cytosol] => H2O [cytosol] + 2 H+ [extracellular space] + Ubiquinone-8 [cytosol] | several | - | 997353.4.peg.2149 and 997353.4.peg.2150 | -
cytochrome oxidase bd (menaquinol-8: 2 protons) | 2 H+ [cytosol] + Menaquinol 8 [cytosol] + 0.5 O2 [cytosol] => H2O [cytosol] + 2 H+ [extracellular space] + Menaquinone 8 [cytosol] | several | - | 997353.4.peg.2149 and 997353.4.peg.2150 | -
biomass250 | 0.0030965 10-Formyltetrahydrofolate + 0.0030965 2-Demethylmenaquinone 8 + 0.0030965 5-Methyltetrahydrofolate + 0.0030965 acyl carrier protein + 0.025011 Peptidoglycan polymer (n subunits) + 0.0030965 Adenosylcobalamin + 0.42793 L-alanine + 0.0030965 S-Adenosyl-L-methionine + 0.2467 L-argininium(1+) + 0.20083 L-asparagine + 0.20083 L-aspartate(1-) + 40.1102 ATP + 0.0030965 calcium(2+) + 0.0030965 Chloride + 0.010648 cardiolipin (tetraoctadecanoyl, n-C18:0) + 0.010648 cardiolipin (14-methyl-hexadecanoyl, anteiso-C17) + 0.010648 cardiolipin (15-methyl-hexadecanoyl, iso-C17) + 0.0030965 CoA + 0.0030965 Co2+ + 0.025011 core oligosaccharide lipid A + 0.084104 CTP + 0.0030965 Cu2+ + 0.076146 L-cysteine + 0.020041 dATP + 0.012005 dCTP + 0.012005 dGTP + DNA replication + 0.020041 dTTP + 0.0030965 FAD + 0.0030965 Fe2+ + 0.0030965 Fe3+ + 0.21909 L-glutamine + 0.21909 L-glutamate(1-) + 0.50987 Glycine + 0.0030965 Reduced glutathione + 0.13541 GTP + 35.5403 H2O + 0.079264 L-histidine + 0.2418 L-isoleucine + 0.0030965 potassium + 0.37539 L-leucine + 0.28544 L-lysinium(1+) + 0.1278 L-methionine + 0.0030965 magnesium + 0.0030965 Mn2+ + 0.0030965 Menaquinone 8 + 0.0030965 NAD+ + 0.0030965 NADP+ + 0.010648 phosphatidylethanolamine (dioctadecanoyl, n-C18:0) + 0.010648 Phosphatidylethanolamine (14-methyl-hexadecanoyl, anteiso-C17) + 0.010648 Phosphatidylethanolamine (15-methyl-hexadecanoyl, iso-C17) + 0.010648 Phosphatidylglycerol (dioctadecanoyl, n-C18:0) + 0.010648 Phosphatidylglycerol (14-methyl-hexadecanoyl, anteiso-C17) + 0.010648 Phosphatidylglycerol (15-methyl-hexadecanoyl, iso-C17) + 0.15452 L-phenylalanine + 0.0030965 Protoheme + 0.18435 L-proline + Protein biosynthesis + 0.0030965 Putrescine + 0.0030965 Pyridoxal 5-phosphate + 0.0030965 Ubiquinone-8 + 0.0030965 Riboflavin + RNA transcription + 0.17946 L-serine + 0.0030965 Siroheme + 0.0030965 sulfate + 0.0030965 Spermidine + 0.0030965 5,6,7,8-Tetrahydrofolate + 0.0030965 Thiamine diphosphate + 0.21107 L-threonine + 0.047202 L-tryptophan + 0.12068 L-tyrosine + 0.025011 Undecaprenyl diphosphate + 0.090832 UTP + 0.35223 L-valine + 0.0030965 Zinc => 0.025011 Peptidoglycan polymer (n-1 subunits) + 40 ADP + 0.0030965 apoprotein + Produced biomass + 0.0030965 Cobinamide + 0.0030965 5,6-Dimethylbenzimidazole + 40 H+ + 39.9969 phosphate + 0.48461 Diphosphate | cytosol | - | - | -
hydrogenase (ubiquinone-8: 2 protons) | Hydrogen [cytosol] + 2 H+ [cytosol] + Ubiquinone-8 [cytosol] => 2 H+ [extracellular space] + Ubiquinol-8 [cytosol] | several | - | unknown genes and g.28900.CDS.2266 and unknown genes | -
NADH dehydrogenase (ubiquinone-8 & 3.5 protons) | 4.5 H+ [cytosol] + NADH [cytosol] + Ubiquinone-8 [cytosol] => 3.5 H+ [extracellular space] + NAD+ [cytosol] + Ubiquinol-8 [cytosol] | several | 1.6.5.3 | g.28900.CDS.2236 and g.28900.CDS.2631 and g.28900.CDS.2546 and g.28900.CDS.2510 and g.28900.CDS.2356 and g.28900.CDS.2450 and unknown gene and g.28900.CDS.2316 and g.28900.CDS.2273 and g.28900.CDS.2425 and unknown gene and g.28900.CDS.1956 and g.28900.CDS.2450 and unknown gene | -
Cytochrome c nitrite reductase | 6 Ferricytochrome c + 2 H2O + Ammonium <=> 6 Ferrocytochrome C + 8 H+ + Nitrite | cytosol | - | g.28900.CDS.1680 | -

Genes: 997353.4.peg.980, 997353.4.peg.981, 997353.4.peg.983, 997353.4.peg.984, 997353.4.peg.985, 997353.4.peg.986, 997353.4.peg.987, 997353.4.peg.988, 997353.4.peg.2149, 997353.4.peg.2150, g.28900.CDS.2266, g.28900.CDS.2236, g.28900.CDS.2631, g.28900.CDS.2546, g.28900.CDS.2510, g.28900.CDS.2356, g.28900.CDS.2450, g.28900.CDS.2316, g.28900.CDS.2273, g.28900.CDS.2425, g.28900.CDS.1956, g.28900.CDS.1680